Glycolysis / Gluconeogenesis in Peptoniphilus obesi ph1
Subsystem of 1118062.3 (emmamglass/ProbioticsAndWomensHealth), a genome-scale metabolic model of Peptoniphilus obesi ph1. It holds 14 reactions and 18 genes.
The model file names no subsystems; reactions are grouped by the subsystem or pathway that their identifiers have in BiGG, VMH, KEGG or MetaCyc, so a group may be only a fragment of its pathway.
Identifiers like dsd:GD606_04755 are KEGG genes, often of other species, which seem to stand in for this genome's matching genes.

1. 3-PGK (rxn38257_c), EC 2.7.2.3
   3-Phosphoglycerate + ATP ⇌ 1,3-Bisphospho-D-glycerate + ADP  (cytosol)
   Genes: dsd:GD606_04755

2. 3-phosphoglyceraldehyde dehydrogenase (rxn38113_c), EC 1.2.1.12, 1.2.1.59
   NAD + Phosphate + Glyceraldehyde3-phosphate ⇌ NADH + H+ + 1,3-Bisphospho-D-glycerate  (cytosol)
   Genes: ped:ING2D1G_1186

3. 2-Phospho-D-glycerate 2,3-phosphomutase (rxn35234_c), EC 5.4.2.1, 5.4.2.11, 5.4.2.12
   3-Phosphoglycerate ⇌ 2-Phospho-D-glycerate  (cytosol)
   Genes: ped:ING2D1G_1183 or hhw:NCTC503_00723

4. 14-3-2-protein (rxn37953_c), EC 4.2.1.11
   2-Phospho-D-glycerate ⇌ H2O + Phosphoenolpyruvate  (cytosol)
   Genes: ped:ING2D1G_1182 or pfla:Pflav_081640

5. ATP:pyruvate 2-O-phosphotransferase (rxn35242_c), EC 2.7.1.40
   ADP + Phosphoenolpyruvate + H+ ⇌ ATP + Pyruvate  (cytosol)
   Genes: ped:ING2D1G_1580

6. pyruvate synthase (rxn35453_c), EC 1.2.7.-, 1.2.7.1
   CoA + Pyruvate + 2 Oxidizedferredoxin ⇌ CO2 + Acetyl-CoA + H+ + 2 Reducedferredoxin  (cytosol)
   Genes: ped:ING2D1G_0818

7. Acetate--Coa Ligase (Adp-Forming) (rxn31758_c), EC 6.2.1.13
   ATP + CoA + Acetate ⇌ ADP + Phosphate + Acetyl-CoA  (cytosol)
   Genes: tbs:A3L01_07175

8. ALCOHOL-DEHYDROG-RXN (rxn38034_c), EC 1.1.1.1, 1.1.1.71
   Ethanol + NAD ⇌ Acetaldehyde + NADH + H+  (cytosol)
   Genes: gao:A2G06_10135

9. Aldehyde Dehydrogenase, Putative (Aldh) (rxn31362_c), EC 1.2.1.3, 1.2.1.5
   H2O + NAD + Acetaldehyde ⇌ NADH + Acetate + 2 H+  (cytosol)
   Genes: ctc:CTC_02523

10. Phosphoglucomutase (rxn33867_c), EC 5.4.2.2, 5.4.2.5
   Glucose-1-phosphate ⇌ D-glucose-6-phosphate  (cytosol)
   Genes: ped:ING2D1G_0633 or scou:SCORR_v1c07590

11. 1,6-Diphosphofructose aldolase (rxn38097_c), EC 4.1.2.13
   1,6-di-O-phosphonato-beta-D-fructofuranose ⇌ Glycerone-phosphate + Glyceraldehyde3-phosphate  (cytosol)
   Genes: phar:NCTC13077_01373

12. Triosephosphate Isomerase (rxn33035_c), EC 5.3.1.1
   Glyceraldehyde3-phosphate ⇌ Glycerone-phosphate  (cytosol)
   Genes: cazo:G3A45_03250 or ped:ING2D1G_1184

13. 6-phosphofructokinase (rxn38004_c), EC 2.7.1.11
   6-O-phosphonato-beta-D-fructofuranose + ATP ⇌ ADP + H+ + 1,6-di-O-phosphonato-beta-D-fructofuranose  (cytosol)
   Genes: ped:ING2D1G_0559

14. D-fructose 1,6-diphosphatase (rxn30665_c), EC 3.1.3.11
   H2O + 1,6-di-O-phosphonato-beta-D-fructofuranose ⇌ Phosphate + 6-O-phosphonato-beta-D-fructofuranose  (cytosol)
   Genes: ped:ING2D1G_0620

Genes: phar:NCTC13077_01373, dsd:GD606_04755, ped:ING2D1G_1183, hhw:NCTC503_00723, ped:ING2D1G_0559, ped:ING2D1G_1182, pfla:Pflav_081640, cazo:G3A45_03250, ped:ING2D1G_1184, gao:A2G06_10135, ped:ING2D1G_0620, ped:ING2D1G_0633, scou:SCORR_v1c07590, ped:ING2D1G_0818, ped:ING2D1G_1580, tbs:A3L01_07175, ctc:CTC_02523, ped:ING2D1G_1186